Glycerophospholipid metabolism in Citrobacter freundii UCI 31 (part 1 of 2)
Subsystem of AGORA2 Citrobacter freundii UCI 31, a genome-scale metabolic model of Citrobacter freundii UCI 31, version 2.01. It holds 236 reactions and 43 genes.

1. 14-methyl-hexa-decanoyl-ACP[acyl-carrier-protein] transferase, EC 2.3.1.180
   14-methyl-hexa-decanoyl-ACP + CoA <-> acyl carrier protein + fa12coa,Anteiso-C17:0 CoA Anteisoheptadecanoyl-CoA  (cytosol)
   Genes: g.212102.CDS.1233

2. 2-methylbutanoyl-CoA[acyl-carrier-protein] transferase, EC 2.3.1.180
   2-methylbutanoyl-CoA(4-) + acyl carrier protein <-> 2-methylbutanoyl-ACP,2-methylbutyryl-ACP + CoA  (cytosol)
   Genes: g.212102.CDS.1233

3. 12-methyl-tetra-decanoyl-ACP[acyl-carrier-protein] transferase, EC 2.3.1.180
   12-methyl-tetra-decanoyl-ACP + CoA <-> acyl carrier protein + fa4coa,Anteiso-C15:0 CoA Anteisopentadecanoyl-CoA  (cytosol)
   Genes: g.212102.CDS.1233

4. 2-methylpropionyl-CoA[acyl-carrier-protein] transferase, EC 2.3.1.180
   acyl carrier protein + isobutyryl-CoA(4-) <-> 2-methylpropionyl-ACP,isobutyryl-ACP + CoA  (cytosol)
   Genes: g.212102.CDS.1233

5. 14-methyl-pentadecanoyl-ACP[acyl-carrier-protein] transferase, EC 2.3.1.180
   14-methyl-pentadecanoyl-ACP + CoA <-> acyl carrier protein + fa6coa,Iso-C16:0 CoA Isohexadecanoyl-CoA  (cytosol)
   Genes: g.212102.CDS.1233

6. 15-methyl-hexa-decanoyl-ACP[acyl-carrier-protein] transferase, EC 2.3.1.180
   15-methyl-hexa-decanoyl-ACP + CoA <-> acyl carrier protein + fa11coa, Iso-C17:0 CoA Isoheptadecanoyl-CoA  (cytosol)
   Genes: g.212102.CDS.1233

7. 13-methyl-tetra-decanoyl-ACP[acyl-carrier-protein] transferase, EC 2.3.1.180
   13-methyl-tetra-decanoyl-ACP + CoA <-> acyl carrier protein + fa3coa,Iso-C15:0 CoA Isopentadecanoyl-CoA  (cytosol)
   Genes: g.212102.CDS.1233

8. 12-methyl-tridecanoyl-ACP[acyl-carrier-protein] transferase, EC 2.3.1.180
   12-methyl-tridecanoyl-ACP + CoA <-> acyl carrier protein + fa1coa,Iso-C14:0 CoA Isotetradecanoyl-CoA  (cytosol)
   Genes: g.212102.CDS.1233

9. 3-methylbutanoyl-CoA[acyl-carrier-protein] transferase, EC 2.3.1.180
   acyl carrier protein + Isovaleryl-CoA <-> 3-methylbutanoyl-ACP,isovaleryl-ACP + CoA  (cytosol)
   Genes: g.212102.CDS.1233

10. hexadecanoyl-ACP[acyl-carrier-protein] transferase, EC 2.3.1.180
   CoA + Palmitoyl-ACP (n-C16:0ACP) <-> acyl carrier protein + Palmitoyl-CoA (n-C16:0CoA)  (cytosol)
   Genes: g.212102.CDS.1233

11. stearyl-ACP[acyl-carrier-protein] transferase, EC 2.3.1.180
   CoA + Octadecanoyl-ACP (n-C18:0ACP) <-> acyl carrier protein + Stearoyl-CoA (n-C18:0CoA)  (cytosol)
   Genes: g.212102.CDS.1233

12. tetradecanoyl-ACP[acyl-carrier-protein] transferase, EC 2.3.1.180
   CoA + Myristoyl-ACP (n-C14:0ACP) <-> acyl carrier protein + Tetradecanoyl-CoA (n-C14:0CoA)  (cytosol)
   Genes: g.212102.CDS.1233

13. myristoyl-1-acylglycerol-3-phosphate O-acyltransferase, EC 2.3.1.51
   1-tetradecanoyl-sn-glycerol 3-phosphate + Tetradecanoyl-CoA (n-C14:0CoA) -> CoA + 1,2-ditetradecanoyl-sn-glycerol 3-phosphate  (cytosol)
   Genes: g.212102.CDS.3951

14. CDP-diacylglycerol synthetase (n-C14:0), EC 2.7.7.41
   CTP + H+ + 1,2-ditetradecanoyl-sn-glycerol 3-phosphate -> CDP-1,2-ditetradecanoylglycerol + Diphosphate  (cytosol)
   Genes: g.212102.CDS.731

15. CDP-Diacylglycerol pyrophostatase (n-C14:0), EC 3.6.1.26
   CDP-1,2-ditetradecanoylglycerol + H2O -> CMP + 2 H+ + 1,2-ditetradecanoyl-sn-glycerol 3-phosphate  (cytosol)
   Genes: g.212102.CDS.4065

16. Phospholipase A1 (phosphatidate, n-C14:0), EC 3.1.1.32
   H2O + 1,2-ditetradecanoyl-sn-glycerol 3-phosphate -> 2-tetradecanoyl-sn-glycerol 3-phosphate + tetradecanoate (n-C14:0)  (cytosol)
   Genes: g.212102.CDS.4910

17. Lysophospholipase L2 (2-acylglycerophosphotidate, n-C14:0), EC 3.1.1.5
   2-tetradecanoyl-sn-glycerol 3-phosphate + H2O -> Glycerol 3-phosphate + 2 H+ + tetradecanoate (n-C14:0)  (cytosol)
   Genes: g.212102.CDS.4692

18. glycerol-3-phosphate acyltransferase (C12:0), EC 2.3.1.15
   Dodecanoyl-ACP (n-C12:0ACP) + Glycerol 3-phosphate -> 1-acyl-sn-glycerol 3-phosphate(2-) + acyl carrier protein  (cytosol)
   Genes: g.212102.CDS.240 or (g.212102.CDS.1949 and g.212102.CDS.3612)

19. 1-tetradecanoyl-sn-glycerol 3-phosphate O-acyltransferase (n-C12:0), EC 2.3.1.51
   1-acyl-sn-glycerol 3-phosphate(2-) + Dodecanoyl-ACP (n-C12:0ACP) -> acyl carrier protein + 1,2-didodecanoyl-sn-glycerol 3-phosphate  (cytosol)
   Genes: g.212102.CDS.3951

20. CDP-diacylglycerol synthetase (n-C12:0), EC 2.7.7.41
   CTP + H+ + 1,2-didodecanoyl-sn-glycerol 3-phosphate -> CDP-1,2-didodecanoylglycerol + Diphosphate  (cytosol)
   Genes: g.212102.CDS.731

21. CDP-Diacylglycerol pyrophostatase (n-C12:0), EC 3.6.1.26
   CDP-1,2-didodecanoylglycerol + H2O -> CMP + 2 H+ + 1,2-didodecanoyl-sn-glycerol 3-phosphate  (cytosol)
   Genes: g.212102.CDS.4065

22. Phospholipase A1 (phosphatidate, n-C12:0), EC 3.1.1.32
   H2O + 1,2-didodecanoyl-sn-glycerol 3-phosphate -> 2-dodecanoyl-sn-glycerol 3-phosphate + laurate  (cytosol)
   Genes: g.212102.CDS.4910

23. Lysophospholipase L2 (2-acylglycerophosphotidate, n-C12:0), EC 3.1.1.5
   2-dodecanoyl-sn-glycerol 3-phosphate + H2O -> laurate + Glycerol 3-phosphate + 2 H+  (cytosol)
   Genes: g.212102.CDS.4692

24. glycerol-3-phosphate acyltransferase (C14:0), EC 2.3.1.15
   Glycerol 3-phosphate + Myristoyl-ACP (n-C14:0ACP) -> 1-tetradecanoyl-sn-glycerol 3-phosphate + acyl carrier protein  (cytosol)
   Genes: g.212102.CDS.240 or (g.212102.CDS.3612 and g.212102.CDS.1949)

25. 1-tetradecanoyl-sn-glycerol 3-phosphate O-acyltransferase (n-C14:0), EC 2.3.1.51
   1-tetradecanoyl-sn-glycerol 3-phosphate + Myristoyl-ACP (n-C14:0ACP) -> acyl carrier protein + 1,2-ditetradecanoyl-sn-glycerol 3-phosphate  (cytosol)
   Genes: g.212102.CDS.3951

26. Phospholipase A2 (phosphatidate, n-C14:0), EC 3.1.1.4
   H2O + 1,2-ditetradecanoyl-sn-glycerol 3-phosphate -> 1-tetradecanoyl-sn-glycerol 3-phosphate + H+ + tetradecanoate (n-C14:0)  (cytosol)
   Genes: g.212102.CDS.4910

27. Lysophospholipase L1 (2-acylglycerophosphotidate, n-C14:0), EC 3.1.1.5
   1-tetradecanoyl-sn-glycerol 3-phosphate + H2O -> Glycerol 3-phosphate + H+ + tetradecanoate (n-C14:0)  (cytosol)
   Genes: g.212102.CDS.4692

28. glycerol-3-phosphate acyltransferase (C14:1), EC 2.3.1.15
   Glycerol 3-phosphate + cis-tetradec-7-enoyl-[acyl-carrier protein] (n-C14:1) -> 1-tetradec-7-enoyl-sn-glycerol 3-phosphate + acyl carrier protein  (cytosol)
   Genes: g.212102.CDS.240 or (g.212102.CDS.1949 and g.212102.CDS.3612)

29. 1-tetradec-7-enoyl-sn-glycerol 3-phosphate O-acyltransferase (n-C14:1), EC 2.3.1.51
   1-tetradec-7-enoyl-sn-glycerol 3-phosphate + cis-tetradec-7-enoyl-[acyl-carrier protein] (n-C14:1) -> acyl carrier protein + 1,2-ditetradec-7-enoyl-sn-glycerol 3-phosphate  (cytosol)
   Genes: g.212102.CDS.3951

30. CDP-diacylglycerol synthetase (n-C14:1), EC 2.7.7.41
   CTP + H+ + 1,2-ditetradec-7-enoyl-sn-glycerol 3-phosphate -> CDP-1,2-ditetradec-7-enoylglycerol + Diphosphate  (cytosol)
   Genes: g.212102.CDS.731

31. CDP-Diacylglycerol pyrophostatase (n-C14:1), EC 3.6.1.26
   CDP-1,2-ditetradec-7-enoylglycerol + H2O -> CMP + 2 H+ + 1,2-ditetradec-7-enoyl-sn-glycerol 3-phosphate  (cytosol)
   Genes: g.212102.CDS.4065

32. Phospholipase A1 (phosphatidate, n-C14:1), EC 3.1.1.32
   H2O + 1,2-ditetradec-7-enoyl-sn-glycerol 3-phosphate -> 2-tetradec-7-enoyl-sn-glycerol 3-phosphate + tetradecenoate (n-C14:1)  (cytosol)
   Genes: g.212102.CDS.4910

33. Lysophospholipase L2 (2-acylglycerophosphotidate, n-C14:1), EC 3.1.1.5
   2-tetradec-7-enoyl-sn-glycerol 3-phosphate + H2O -> Glycerol 3-phosphate + 2 H+ + tetradecenoate (n-C14:1)  (cytosol)
   Genes: g.212102.CDS.4692

34. glycerol-3-phosphate acyltransferase (C16:0), EC 2.3.1.15
   Glycerol 3-phosphate + Palmitoyl-ACP (n-C16:0ACP) -> 1-hexadecanoyl-sn-glycerol 3-phosphate + acyl carrier protein  (cytosol)
   Genes: g.212102.CDS.240 or (g.212102.CDS.3612 and g.212102.CDS.1949)

35. palmitoyl-1-acylglycerol-3-phosphate O-acyltransferase, EC 2.3.1.51
   1-hexadecanoyl-sn-glycerol 3-phosphate + Palmitoyl-CoA (n-C16:0CoA) -> CoA + 1,2-dihexadecanoyl-sn-glycerol 3-phosphate  (cytosol)
   Genes: g.212102.CDS.3951

36. CDP-diacylglycerol synthetase (n-C16:0), EC 2.7.7.41
   CTP + H+ + 1,2-dihexadecanoyl-sn-glycerol 3-phosphate -> CDP-1,2-dihexadecanoylglycerol + Diphosphate  (cytosol)
   Genes: g.212102.CDS.731

37. CDP-Diacylglycerol pyrophostatase (n-C16:0), EC 3.6.1.26
   CDP-1,2-dihexadecanoylglycerol + H2O -> CMP + 2 H+ + 1,2-dihexadecanoyl-sn-glycerol 3-phosphate  (cytosol)
   Genes: g.212102.CDS.4065

38. Phospholipase A1 (phosphatidate, n-C16:0), EC 3.1.1.32
   H2O + 1,2-dihexadecanoyl-sn-glycerol 3-phosphate -> 2-hexadecanoyl-sn-glycerol 3-phosphate + Hexadecanoate (n-C16:0)  (cytosol)
   Genes: g.212102.CDS.4910

39. Lysophospholipase L2 (2-acylglycerophosphotidate, n-C16:0), EC 3.1.1.5
   2-hexadecanoyl-sn-glycerol 3-phosphate + H2O -> Glycerol 3-phosphate + 2 H+ + Hexadecanoate (n-C16:0)  (cytosol)
   Genes: g.212102.CDS.4692

40. glycerol-3-phosphate acyltransferase (C16:1), EC 2.3.1.15
   Glycerol 3-phosphate + cis-hexadec-9-enoyl-[acyl-carrier protein] (n-C16:1) -> 1-hexadec-9-enoyl-sn-glycerol 3-phosphate + acyl carrier protein  (cytosol)
   Genes: g.212102.CDS.240 or (g.212102.CDS.1949 and g.212102.CDS.3612)

41. 1-hexadec-7-enoyl-sn-glycerol 3-phosphate O-acyltransferase (n-C16:1), EC 2.3.1.51
   1-hexadec-9-enoyl-sn-glycerol 3-phosphate + cis-hexadec-9-enoyl-[acyl-carrier protein] (n-C16:1) -> acyl carrier protein + 1,2-dihexadec-9-enoyl-sn-glycerol 3-phosphate  (cytosol)
   Genes: g.212102.CDS.3951

42. CDP-diacylglycerol synthetase (n-C16:1), EC 2.7.7.41
   CTP + H+ + 1,2-dihexadec-9-enoyl-sn-glycerol 3-phosphate -> CDP-1,2-dihexadec-9-enoylglycerol + Diphosphate  (cytosol)
   Genes: g.212102.CDS.731

43. CDP-Diacylglycerol pyrophostatase (n-C16:1), EC 3.6.1.26
   CDP-1,2-dihexadec-9-enoylglycerol + H2O -> CMP + 2 H+ + 1,2-dihexadec-9-enoyl-sn-glycerol 3-phosphate  (cytosol)
   Genes: g.212102.CDS.4065

44. Phospholipase A1 (phosphatidate, n-C16:1), EC 3.1.1.32
   H2O + 1,2-dihexadec-9-enoyl-sn-glycerol 3-phosphate -> 2-hexadec-9-enoyl-sn-glycerol 3-phosphate + Hexadecenoate (n-C16:1)  (cytosol)
   Genes: g.212102.CDS.4910

45. Lysophospholipase L2 (2-acylglycerophosphotidate, n-C16:1), EC 3.1.1.5
   2-hexadec-9-enoyl-sn-glycerol 3-phosphate + H2O -> Glycerol 3-phosphate + 2 H+ + Hexadecenoate (n-C16:1)  (cytosol)
   Genes: g.212102.CDS.4692

46. glycerol-3-phosphate acyltransferase (C18:0), EC 2.3.1.15
   Glycerol 3-phosphate + Octadecanoyl-ACP (n-C18:0ACP) -> 1-octadecanoyl-sn-glycerol 3-phosphate + acyl carrier protein  (cytosol)
   Genes: g.212102.CDS.240 or (g.212102.CDS.1949 and g.212102.CDS.3612)

47. stearoyl-1-acylglycerol-3-phosphate O-acyltransferase, EC 2.3.1.51
   1-octadecanoyl-sn-glycerol 3-phosphate + Stearoyl-CoA (n-C18:0CoA) -> CoA + 1,2-dioctadecanoyl-sn-glycerol 3-phosphate  (cytosol)
   Genes: g.212102.CDS.3951

48. CDP-diacylglycerol synthetase (n-C18:0), EC 2.7.7.41
   CTP + H+ + 1,2-dioctadecanoyl-sn-glycerol 3-phosphate -> CDP-1,2-dioctadecanoylglycerol + Diphosphate  (cytosol)
   Genes: g.212102.CDS.731

49. CDP-Diacylglycerol pyrophostatase (n-C18:0), EC 3.6.1.26
   CDP-1,2-dioctadecanoylglycerol + H2O -> CMP + 2 H+ + 1,2-dioctadecanoyl-sn-glycerol 3-phosphate  (cytosol)
   Genes: g.212102.CDS.4065

50. Phospholipase A1 (phosphatidate, n-C18:0), EC 3.1.1.32
   H2O + 1,2-dioctadecanoyl-sn-glycerol 3-phosphate -> 2-octadecanoyl-sn-glycerol 3-phosphate + octadecanoate (n-C18:0)  (cytosol)
   Genes: g.212102.CDS.4910

51. Lysophospholipase L2 (2-acylglycerophosphotidate, n-C18:0), EC 3.1.1.5
   2-octadecanoyl-sn-glycerol 3-phosphate + H2O -> Glycerol 3-phosphate + 2 H+ + octadecanoate (n-C18:0)  (cytosol)
   Genes: g.212102.CDS.4692

52. glycerol-3-phosphate acyltransferase (C18:1), EC 2.3.1.15
   Glycerol 3-phosphate + cis-octadec-11-enoyl-[acyl-carrier protein] (n-C18:1) -> 1-octadec-11-enoyl-sn-glycerol 3-phosphate + acyl carrier protein  (cytosol)
   Genes: g.212102.CDS.240 or (g.212102.CDS.1949 and g.212102.CDS.3612)

53. 1-octadec-7-enoyl-sn-glycerol 3-phosphate O-acyltransferase (n-C18:1), EC 2.3.1.51
   1-octadec-11-enoyl-sn-glycerol 3-phosphate + cis-octadec-11-enoyl-[acyl-carrier protein] (n-C18:1) -> acyl carrier protein + 1,2-dioctadec-11-enoyl-sn-glycerol 3-phosphate  (cytosol)
   Genes: g.212102.CDS.3951

54. CDP-diacylglycerol synthetase (n-C18:1), EC 2.7.7.41
   CTP + H+ + 1,2-dioctadec-11-enoyl-sn-glycerol 3-phosphate -> CDP-1,2-dioctadec-11-enoylglycerol + Diphosphate  (cytosol)
   Genes: g.212102.CDS.731

55. CDP-Diacylglycerol pyrophostatase (n-C18:1), EC 3.6.1.26
   CDP-1,2-dioctadec-11-enoylglycerol + H2O -> CMP + 2 H+ + 1,2-dioctadec-11-enoyl-sn-glycerol 3-phosphate  (cytosol)
   Genes: g.212102.CDS.4065

56. Phospholipase A1 (phosphatidate, n-C18:1), EC 3.1.1.32
   H2O + 1,2-dioctadec-11-enoyl-sn-glycerol 3-phosphate -> 2-octadec-11-enoyl-sn-glycerol 3-phosphate + octadecenoate (n-C18:1)  (cytosol)
   Genes: g.212102.CDS.4910

57. Lysophospholipase L2 (2-acylglycerophosphotidate, n-C18:1), EC 3.1.1.5
   2-octadec-11-enoyl-sn-glycerol 3-phosphate + H2O -> Glycerol 3-phosphate + 2 H+ + octadecenoate (n-C18:1)  (cytosol)
   Genes: g.212102.CDS.4692

58. anteisopentadecanoyl-glycerol-3-phosphate O-acyltransferase, EC 2.3.1.15
   fa4coa,Anteiso-C15:0 CoA Anteisopentadecanoyl-CoA + Glycerol 3-phosphate + H+ -> 1-anteisopentadecanoyl-sn-glycerol 3-phosphate (12-methyl-tetradecanoyl, anteiso-C15) + CoA  (cytosol)
   Genes: g.212102.CDS.240 or (g.212102.CDS.1949 and g.212102.CDS.3612)

59. anteisopentadecanoyl-1-acylglycerol-3-phosphate O-acyltransferase, EC 2.3.1.51
   1-anteisopentadecanoyl-sn-glycerol 3-phosphate (12-methyl-tetradecanoyl, anteiso-C15) + fa4coa,Anteiso-C15:0 CoA Anteisopentadecanoyl-CoA -> CoA + H+ + 1,2-dianteisopentadecanoyl-sn-glycerol 3-phosphate (12-methyl-tetradecanoyl, anteiso-C15)  (cytosol)
   Genes: g.212102.CDS.3951

60. anteisopentadecanoyl-phosphatidate cytidylyltransferase, EC 2.7.7.41
   CTP + H+ + 1,2-dianteisopentadecanoyl-sn-glycerol 3-phosphate (12-methyl-tetradecanoyl, anteiso-C15) -> CDP-1,2-dianteisopentadecanoylglycerol (12-methyl-tetradecanoyl, anteiso-C15) + Diphosphate  (cytosol)
   Genes: g.212102.CDS.731

61. anteisopentadecanoyl-CDPdiacylglycerolsn-glycerol-3-phosphate 3-phosphatidyltransferase, EC 2.7.8.5
   CDP-1,2-dianteisopentadecanoylglycerol (12-methyl-tetradecanoyl, anteiso-C15) + Glycerol 3-phosphate -> CMP + H+ + Phosphatidylglycerophosphate (12-methyl-tetradecanoyl, anteiso-C15)  (cytosol)
   Genes: g.212102.CDS.2688

62. anteisopentadecanoyl-Phosphatidylglycerophosphate phosphohydrolase, EC 3.1.3.27
   H2O + Phosphatidylglycerophosphate (12-methyl-tetradecanoyl, anteiso-C15) -> Phosphatidylglycerol (12-methyl-tetradecanoyl, anteiso-C15) + phosphate  (cytosol)
   Genes: g.212102.CDS.46 or g.212102.CDS.2843

63. anteisopentadecanoyl-cardiolipin synthase, EC 2.7.8.-
   2 Phosphatidylglycerol (12-methyl-tetradecanoyl, anteiso-C15) <-> cardiolipin (12-methyl-tetradecanoyl, anteiso-C15) + Glycerol  (cytosol)
   Genes: g.212102.CDS.1223 or g.212102.CDS.764 or g.212102.CDS.1291 or g.212102.CDS.2390

64. myristoyl-cardiolipin synthase, EC 2.7.8.-
   2 Phosphatidylglycerol (ditetradecanoyl, n-C14:0) <-> cardiolipin (tetratetradecanoyl, n-C14:0) + Glycerol  (cytosol)
   Genes: g.212102.CDS.1223 or g.212102.CDS.1291 or g.212102.CDS.2390 or g.212102.CDS.764

65. palmitoyl-cardiolipin synthase, EC 2.7.8.-
   2 Phosphatidylglycerol (dihexadecanoyl, n-C16:0) <-> cardiolipin (tetrahexadecanoyl, n-C16:0) + Glycerol  (cytosol)
   Genes: g.212102.CDS.2390 or g.212102.CDS.1291 or g.212102.CDS.764 or g.212102.CDS.1223

66. stearoyl-cardiolipin synthase, EC 2.7.8.-
   2 Phosphatidylglycerol (dioctadecanoyl, n-C18:0) <-> cardiolipin (tetraoctadecanoyl, n-C18:0) + Glycerol  (cytosol)
   Genes: g.212102.CDS.764 or g.212102.CDS.2390 or g.212102.CDS.1291 or g.212102.CDS.1223

67. anteisoheptadecanoyl-cardiolipin synthase, EC 2.7.8.-
   2 Phosphatidylglycerol (14-methyl-hexadecanoyl, anteiso-C17) <-> cardiolipin (14-methyl-hexadecanoyl, anteiso-C17) + Glycerol  (cytosol)
   Genes: g.212102.CDS.764 or g.212102.CDS.2390 or g.212102.CDS.1291 or g.212102.CDS.1223

68. isotetradecanoyl-cardiolipin synthase, EC 2.7.8.-
   2 Phosphatidylglycerol (12-methyltridecanoyl, iso-C14) <-> cardiolipin (12-methyl-tridecanoyl, iso-C14) + Glycerol  (cytosol)
   Genes: g.212102.CDS.1223 or g.212102.CDS.2390 or g.212102.CDS.1291 or g.212102.CDS.764

69. isopentadecanoyl-cardiolipin synthase, EC 2.7.8.-
   2 Phosphatidylglycerol (13-methyltetradecanoyl, iso-C15) <-> cardiolipin (13-methyl-tetradecanoyl, iso-C15) + Glycerol  (cytosol)
   Genes: g.212102.CDS.1223 or g.212102.CDS.764 or g.212102.CDS.1291 or g.212102.CDS.2390

70. isohexadecanoyl-cardiolipin synthase, EC 2.7.8.-
   2 Phosphatidylglycerol (14-methylpentadecanoyl, iso-C16) <-> cardiolipin (14-methyl-pentadecanoyl, iso-C16) + Glycerol  (cytosol)
   Genes: g.212102.CDS.1223 or g.212102.CDS.764 or g.212102.CDS.1291 or g.212102.CDS.2390

71. isoheptadecanoyl-cardiolipin synthase, EC 2.7.8.-
   2 Phosphatidylglycerol (15-methyl-hexadecanoyl, iso-C17) <-> cardiolipin (15-methyl-hexadecanoyl, iso-C17) + Glycerol  (cytosol)
   Genes: g.212102.CDS.764 or g.212102.CDS.1291 or g.212102.CDS.2390 or g.212102.CDS.1223

72. Glycerol dehydratase, EC 4.2.1.30
   Glycerol -> 3-Hydroxypropanal + H2O  (cytosol)
   Genes: (g.212102.CDS.3054 or g.212102.CDS.4492) or (g.212102.CDS.3197 or g.212102.CDS.4415) or (g.212102.CDS.4620 or g.212102.CDS.3229)

73. 1,3-propanediol dehydrogenase, reversible, EC 1.1.1.202
   3-Hydroxypropanal + H+ + NADH <-> Propane-1,3-diol + NAD+  (cytosol)
   Genes: (g.212102.CDS.4286 or g.212102.CDS.3931) or (g.212102.CDS.4286 or g.212102.CDS.3931)

74. Glycerol dehydrogenase, EC 1.1.1.6
   Glycerol + NAD+ -> glycerone + H+ + NADH  (cytosol)
   Genes: (g.212102.CDS.4329 or g.212102.CDS.4707 or g.212102.CDS.3210 or g.212102.CDS.1742 or g.212102.CDS.4268) or (g.212102.CDS.4268 or g.212102.CDS.3210 or g.212102.CDS.4707 or g.212102.CDS.4329 or g.212102.CDS.1742)

75. dihydroxyacetone kinase, EC 2.7.1.29
   ATP + glycerone -> ADP + Dihydroxyacetone phosphate + H+  (cytosol)
   Genes: g.212102.CDS.4864 or g.212102.CDS.3039

76. Alkaline Phosphatase, EC 3.1.3.1
   Dihydroxyacetone phosphate + H2O -> glycerone + phosphate  (cytosol)
   Genes: g.212102.CDS.824

77. Glycerol-3-Phosphate Dehydrogenase (NAD), EC 1.1.1.94
   Glycerol 3-phosphate + NAD+ <-> Dihydroxyacetone phosphate + H+ + NADH  (cytosol)
   Genes: g.212102.CDS.4883 or g.212102.CDS.4883

78. Glycerol hydro-lyase, EC 4.2.1.30
   Glycerol <-> H2O + (S)-lactaldehyde  (cytosol)
   Genes: (g.212102.CDS.4492 or g.212102.CDS.3054) or (g.212102.CDS.3197 or g.212102.CDS.4415) or (g.212102.CDS.4620 or g.212102.CDS.3229)

79. Glycerol Kinase, EC 2.7.1.30
   ATP + Glycerol -> ADP + Glycerol 3-phosphate + H+  (cytosol)
   Genes: g.212102.CDS.4392

80. anteisoheptadecanoyl-glycerol-3-phosphate O-acyltransferase, EC 2.3.1.15
   fa12coa,Anteiso-C17:0 CoA Anteisoheptadecanoyl-CoA + Glycerol 3-phosphate -> 1-anteisoheptadecanoyl-sn-glycerol 3-phosphate (14-methyl-hexadecanoyl, anteiso-C17) + CoA  (cytosol)
   Genes: g.212102.CDS.240 or (g.212102.CDS.3612 and g.212102.CDS.1949)

81. anteisoheptadecanoyl-1-acylglycerol-3-phosphate O-acyltransferase, EC 2.3.1.51
   1-anteisoheptadecanoyl-sn-glycerol 3-phosphate (14-methyl-hexadecanoyl, anteiso-C17) + fa12coa,Anteiso-C17:0 CoA Anteisoheptadecanoyl-CoA -> CoA + 1,2-dianteisoheptadecanoyl-sn-glycerol 3-phosphate (14-methyl-hexadecanoyl, anteiso-C17)  (cytosol)
   Genes: g.212102.CDS.3951

82. anteisoheptadecanoyl-phosphatidate cytidylyltransferase, EC 2.7.7.41
   CTP + H+ + 1,2-dianteisoheptadecanoyl-sn-glycerol 3-phosphate (14-methyl-hexadecanoyl, anteiso-C17) -> CDP-1,2-dianteisoheptadecanoylglycerol (14-methyl-hexadecanoyl, anteiso-C17) + Diphosphate  (cytosol)
   Genes: g.212102.CDS.731

83. anteisoheptadecanoyl-CDPdiacylglycerolsn-glycerol-3-phosphate 3-phosphatidyltransferase, EC 2.7.8.5
   CDP-1,2-dianteisoheptadecanoylglycerol (14-methyl-hexadecanoyl, anteiso-C17) + Glycerol 3-phosphate -> CMP + H+ + Phosphatidylglycerophosphate (14-methyl-hexadecanoyl, anteiso-C17)  (cytosol)
   Genes: g.212102.CDS.2688

84. anteisoheptadecanoyl-Phosphatidylglycerophosphate phosphohydrolase, EC 3.1.3.27
   H2O + Phosphatidylglycerophosphate (14-methyl-hexadecanoyl, anteiso-C17) -> Phosphatidylglycerol (14-methyl-hexadecanoyl, anteiso-C17) + phosphate  (cytosol)
   Genes: g.212102.CDS.46 or g.212102.CDS.2843

85. anteisoheptadecanoyl-CDPdiacylglycerol-serine O-phosphatidyltransferase, EC 2.7.8.8
   CDP-1,2-dianteisoheptadecanoylglycerol (14-methyl-hexadecanoyl, anteiso-C17) + L-serine -> CMP + H+ + Phosphatidylserine (14-methyl-hexadecanoyl, anteiso-C17)  (cytosol)
   Genes: g.212102.CDS.3850

86. anteisoheptadecanoyl-phosphatidylserine decarboxylase, EC 4.1.1.65
   H+ + Phosphatidylserine (14-methyl-hexadecanoyl, anteiso-C17) -> CO2 + Phosphatidylethanolamine (14-methyl-hexadecanoyl, anteiso-C17)  (cytosol)
   Genes: g.212102.CDS.26

87. isotetradecanoyl-glycerol-3-phosphate O-acyltransferase, EC 2.3.1.15
   Glycerol 3-phosphate + H+ + fa1coa,Iso-C14:0 CoA Isotetradecanoyl-CoA -> 1-isotetradecanoyl-sn-glycerol 3-phosphate (12-methyl-tridecanoyl, iso-C14) + CoA  (cytosol)
   Genes: g.212102.CDS.240 or (g.212102.CDS.3612 and g.212102.CDS.1949)

88. isotetradecanoyl-1-acylglycerol-3-phosphate O-acyltransferase, EC 2.3.1.51
   1-isotetradecanoyl-sn-glycerol 3-phosphate (12-methyl-tridecanoyl, iso-C14) + fa1coa,Iso-C14:0 CoA Isotetradecanoyl-CoA -> CoA + H+ + 1,2-diisotetradecanoyl-sn-glycerol 3-phosphate (12-methyl-tridecanoyl, iso-C14)  (cytosol)
   Genes: g.212102.CDS.3951

89. isotetradecanoyl-phosphatidate cytidylyltransferase, EC 2.7.7.41
   CTP + H+ + 1,2-diisotetradecanoyl-sn-glycerol 3-phosphate (12-methyl-tridecanoyl, iso-C14) -> CDP-1,2-diisotetradecanoylglycerol (12-methyl-tridecanoyl, iso-C14) + Diphosphate  (cytosol)
   Genes: g.212102.CDS.731

90. isotetradecanoyl-CDPdiacylglycerolsn-glycerol-3-phosphate 3-phosphatidyltransferase, EC 2.7.8.5
   CDP-1,2-diisotetradecanoylglycerol (12-methyl-tridecanoyl, iso-C14) + Glycerol 3-phosphate -> CMP + H+ + Phosphatidylglycerophosphate (12-methyltridecanoyl, iso-C14)  (cytosol)
   Genes: g.212102.CDS.2688

91. isotetradecanoyl-Phosphatidylglycerophosphate phosphohydrolase, EC 3.1.3.27
   H2O + Phosphatidylglycerophosphate (12-methyltridecanoyl, iso-C14) -> Phosphatidylglycerol (12-methyltridecanoyl, iso-C14) + phosphate  (cytosol)
   Genes: g.212102.CDS.46 or g.212102.CDS.2843

92. isotetradecanoyl-CDPdiacylglycerol-serine O-phosphatidyltransferase, EC 2.7.8.8
   CDP-1,2-diisotetradecanoylglycerol (12-methyl-tridecanoyl, iso-C14) + L-serine -> CMP + H+ + Phosphatidylserine (12-methyl-tridecanoyl, iso-C14)  (cytosol)
   Genes: g.212102.CDS.3850

93. isotetradecanoyl-phosphatidylserine decarboxylase, EC 4.1.1.65
   H+ + Phosphatidylserine (12-methyl-tridecanoyl, iso-C14) -> CO2 + Phosphatidylethanolamine (12-methyl-tridecanoyl, iso-C14)  (cytosol)
   Genes: g.212102.CDS.26

94. isopentadecanoyl-glycerol-3-phosphate O-acyltransferase, EC 2.3.1.15
   Glycerol 3-phosphate + H+ + fa3coa,Iso-C15:0 CoA Isopentadecanoyl-CoA -> 1-isopentadecanoyl-sn-glycerol 3-phosphate (13-methyl-tetradecanoyl, iso-C15) + CoA  (cytosol)
   Genes: g.212102.CDS.240 or (g.212102.CDS.1949 and g.212102.CDS.3612)

95. isopentadecanoyl-1-acylglycerol-3-phosphate O-acyltransferase, EC 2.3.1.51
   1-isopentadecanoyl-sn-glycerol 3-phosphate (13-methyl-tetradecanoyl, iso-C15) + fa3coa,Iso-C15:0 CoA Isopentadecanoyl-CoA -> CoA + H+ + 1,2-diisopentadecanoyl-sn-glycerol 3-phosphate (13-methyl-tetradecanoyl, iso-C15)  (cytosol)
   Genes: g.212102.CDS.3951

96. isopentadecanoyl-phosphatidate cytidylyltransferase, EC 2.7.7.41
   CTP + H+ + 1,2-diisopentadecanoyl-sn-glycerol 3-phosphate (13-methyl-tetradecanoyl, iso-C15) -> CDP-1,2-diisopentadecanoylglycerol (13-methyl-tetradecanoyl, iso-C15) + Diphosphate  (cytosol)
   Genes: g.212102.CDS.731

97. isopentadecanoyl-CDPdiacylglycerolsn-glycerol-3-phosphate 3-phosphatidyltransferase, EC 2.7.8.5
   CDP-1,2-diisopentadecanoylglycerol (13-methyl-tetradecanoyl, iso-C15) + Glycerol 3-phosphate -> CMP + H+ + Phosphatidylglycerophosphate (13-methyltetradecanoyl, iso-C15)  (cytosol)
   Genes: g.212102.CDS.2688

98. isopentadecanoyl-Phosphatidylglycerophosphate phosphohydrolase, EC 3.1.3.27
   H2O + Phosphatidylglycerophosphate (13-methyltetradecanoyl, iso-C15) -> Phosphatidylglycerol (13-methyltetradecanoyl, iso-C15) + phosphate  (cytosol)
   Genes: g.212102.CDS.46 or g.212102.CDS.2843

99. isopentadecanoyl-CDPdiacylglycerol-serine O-phosphatidyltransferase, EC 2.7.8.8
   CDP-1,2-diisopentadecanoylglycerol (13-methyl-tetradecanoyl, iso-C15) + L-serine -> CMP + H+ + Phosphatidylserine (13-methyl-tetradecanoyl, iso-C15)  (cytosol)
   Genes: g.212102.CDS.3850

100. isopentadecanoyl-phosphatidylserine decarboxylase, EC 4.1.1.65
   H+ + Phosphatidylserine (13-methyl-tetradecanoyl, iso-C15) -> CO2 + Phosphatidylethanolamine (13-methyl-tetradecanoyl, iso-C15)  (cytosol)
   Genes: g.212102.CDS.26

101. isohexadecanoyl-glycerol-3-phosphate O-acyltransferase, EC 2.3.1.15
   Glycerol 3-phosphate + H+ + fa6coa,Iso-C16:0 CoA Isohexadecanoyl-CoA -> 1-isohexadecanoyl-sn-glycerol 3-phosphate (14-methyl-pentadecanoyl, iso-C16) + CoA  (cytosol)
   Genes: g.212102.CDS.240 or (g.212102.CDS.1949 and g.212102.CDS.3612)

102. isohexadecanoyl-1-acylglycerol-3-phosphate O-acyltransferase, EC 2.3.1.51
   1-isohexadecanoyl-sn-glycerol 3-phosphate (14-methyl-pentadecanoyl, iso-C16) + fa6coa,Iso-C16:0 CoA Isohexadecanoyl-CoA -> CoA + H+ + 1,2-diisohexadecanoyl-sn-glycerol 3-phosphate (14-methyl-pentadecanoyl, iso-C16)  (cytosol)
   Genes: g.212102.CDS.3951

103. isohexadecanoyl-phosphatidate cytidylyltransferase, EC 2.7.7.41
   CTP + H+ + 1,2-diisohexadecanoyl-sn-glycerol 3-phosphate (14-methyl-pentadecanoyl, iso-C16) -> CDP-1,2-diisohexadecanoylglycerol (14-methyl-pentadecanoyl, iso-C16) + Diphosphate  (cytosol)
   Genes: g.212102.CDS.731

104. isohexadecanoyl-CDPdiacylglycerolsn-glycerol-3-phosphate 3-phosphatidyltransferase, EC 2.7.8.5
   CDP-1,2-diisohexadecanoylglycerol (14-methyl-pentadecanoyl, iso-C16) + Glycerol 3-phosphate -> CMP + H+ + Phosphatidylglycerophosphate (14-methylpentadecanoyl, iso-C16)  (cytosol)
   Genes: g.212102.CDS.2688

105. isohexadecanoyl-Phosphatidylglycerophosphate phosphohydrolase, EC 3.1.3.27
   H2O + Phosphatidylglycerophosphate (14-methylpentadecanoyl, iso-C16) -> Phosphatidylglycerol (14-methylpentadecanoyl, iso-C16) + phosphate  (cytosol)
   Genes: g.212102.CDS.46 or g.212102.CDS.2843

106. isohexadecanoyl-CDPdiacylglycerol-serine O-phosphatidyltransferase, EC 2.7.8.8
   CDP-1,2-diisohexadecanoylglycerol (14-methyl-pentadecanoyl, iso-C16) + L-serine -> CMP + H+ + Phosphatidylserine (14-methyl-pentadecanoyl, iso-C16)  (cytosol)
   Genes: g.212102.CDS.3850

107. isohexadecanoyl-phosphatidylserine decarboxylase, EC 4.1.1.65
   H+ + Phosphatidylserine (14-methyl-pentadecanoyl, iso-C16) -> CO2 + Phosphatidylethanolamine (14-methyl-pentadecanoyl, iso-C16)  (cytosol)
   Genes: g.212102.CDS.26

108. isoheptadecanoyl-glycerol-3-phosphate O-acyltransferase, EC 2.3.1.15
   Glycerol 3-phosphate + fa11coa, Iso-C17:0 CoA Isoheptadecanoyl-CoA -> 1-isoheptadecanoyl-sn-glycerol 3-phosphate (15-methyl-hexadecanoyl, iso-C17) + CoA  (cytosol)
   Genes: g.212102.CDS.240 or (g.212102.CDS.1949 and g.212102.CDS.3612)

109. isoheptadecanoyl-1-acylglycerol-3-phosphate O-acyltransferase, EC 2.3.1.51
   1-isoheptadecanoyl-sn-glycerol 3-phosphate (15-methyl-hexadecanoyl, iso-C17) + fa11coa, Iso-C17:0 CoA Isoheptadecanoyl-CoA -> CoA + 1,2-diisoheptadecanoyl-sn-glycerol 3-phosphate (15-methyl-hexadecanoyl, iso-C17)  (cytosol)
   Genes: g.212102.CDS.3951

110. isoheptadecanoyl-phosphatidate cytidylyltransferase, EC 2.7.7.41
   CTP + H+ + 1,2-diisoheptadecanoyl-sn-glycerol 3-phosphate (15-methyl-hexadecanoyl, iso-C17) -> CDP-1,2-diisoheptadecanoylglycerol (15-methyl-hexadecanoyl, iso-C17) + Diphosphate  (cytosol)
   Genes: g.212102.CDS.731

111. isoheptadecanoyl-CDPdiacylglycerolsn-glycerol-3-phosphate 3-phosphatidyltransferase, EC 2.7.8.5
   CDP-1,2-diisoheptadecanoylglycerol (15-methyl-hexadecanoyl, iso-C17) + Glycerol 3-phosphate -> CMP + H+ + Phosphatidylglycerophosphate (15-methyl-hexadecanoyl, iso-C17)  (cytosol)
   Genes: g.212102.CDS.2688

112. isoheptadecanoyl-Phosphatidylglycerophosphate phosphohydrolase, EC 3.1.3.27
   H2O + Phosphatidylglycerophosphate (15-methyl-hexadecanoyl, iso-C17) -> Phosphatidylglycerol (15-methyl-hexadecanoyl, iso-C17) + phosphate  (cytosol)
   Genes: g.212102.CDS.46 or g.212102.CDS.2843

113. isoheptadecanoyl-CDPdiacylglycerol-serine O-phosphatidyltransferase, EC 2.7.8.8
   CDP-1,2-diisoheptadecanoylglycerol (15-methyl-hexadecanoyl, iso-C17) + L-serine -> CMP + H+ + Phosphatidylserine (15-methyl-hexadecanoyl, iso-C17)  (cytosol)
   Genes: g.212102.CDS.3850